One subsystem of Dechloromonas_aromatica_RCB_SEED_model (elenagasl/regolith-fertilization-models), a genome-scale metabolic model of Dechloromonas aromatica RCB: 14 reactions and 25 genes.
The model file names no subsystems; reactions are grouped by the subsystem or pathway that their identifiers have in BiGG, VMH, KEGG or MetaCyc, so a group may be only a fragment of its pathway.

1. Propanoyl-CoA:carbon-dioxide ligase (ADP-forming), EC 6.4.1.3
   ATP + Propionyl-CoA + H2CO3 => ADP + Phosphate + H+ + D-methylmalonyl-CoA  (cytosol_0)
   Genes: fig|159087.6.peg.3989 or fig|159087.6.peg.3990

2. Methylmalonyl CoA epimerase, EC 5.1.99.1
   L-methylmalonyl-CoA <=> D-methylmalonyl-CoA  (cytosol_0)
   Genes: fig|159087.6.peg.308 or fig|159087.6.peg.1328

3. (2S,3S)-3-hydroxy-2-methylbutanoyl-CoA:NAD+ oxidoreductase, EC 1.1.1.178, 1.1.1.35
   NAD + 2-methyl-3-hydroxy-butyryl-CoA <=> NADH + H+ + 2-Methylacetoacetyl-CoA  (cytosol_0)
   Genes: (unknown gene and (fig|159087.6.peg.717 or fig|159087.6.peg.1529 or fig|159087.6.peg.2347)) or (fig|159087.6.peg.717 or fig|159087.6.peg.1529 or fig|159087.6.peg.2347)

4. acetyl CoA propanoyl CoA 2 C acetyltransferase, EC 2.3.1.16, 2.3.1.9
   Acetyl-CoA + Propionyl-CoA <=> CoA + 2-Methylacetoacetyl-CoA  (cytosol_0)
   Genes: fig|159087.6.peg.100 or (fig|159087.6.peg.1527 or fig|159087.6.peg.2349 or fig|159087.6.peg.3002)

5. S 3 Hydroxy 3 methylglutaryl CoA hydro lyase trans 3 methylglutaconyl CoA forming, EC 4.2.1.18
   HMG-CoA <=> H2O + 3-Methylglutaconyl-CoA  (cytosol_0)
   Genes: fig|159087.6.peg.92 or fig|159087.6.peg.92

6. 3-Methylcrotonoyl-CoA:carbon-dioxide ligase (ADP-forming), EC 6.4.1.4
   ATP + H2CO3 + Dimethylacryloyl-CoA <=> ADP + Phosphate + H+ + 3-Methylglutaconyl-CoA  (cytosol_0)
   Genes: fig|159087.6.peg.91 or (fig|159087.6.peg.94 and unknown gene)

7. L-Isoleucine:2-oxoglutarate aminotransferase, EC 2.6.1.42
   2-Oxoglutarate + L-Isoleucine <=> L-Glutamate + 3MOP  (cytosol_0)
   Genes: fig|159087.6.peg.4066 or fig|159087.6.peg.3280

8. L-Valine:2-oxoglutarate aminotransferase, EC 2.6.1.42, 2.6.1.6
   2-Oxoglutarate + L-Valine <=> L-Glutamate + 3-Methyl-2-oxobutanoate  (cytosol_0)
   Genes: fig|159087.6.peg.4066 or fig|159087.6.peg.3280

9. L-Leucine:2-oxoglutarate aminotransferase, EC 2.6.1.42, 2.6.1.6, 2.6.1.67
   2-Oxoglutarate + L-Leucine <=> L-Glutamate + 4MOP  (cytosol_0)
   Genes: fig|159087.6.peg.4066 or fig|159087.6.peg.3280

10. (S)-3-Hydroxyisobutyryl-CoA hydro-lyase, EC 4.2.1.17
   H2O + Methacrylyl-CoA <=> (S)-3-Hydroxyisobutyryl-CoA  (cytosol_0)
   Genes: fig|159087.6.peg.2097 or fig|159087.6.peg.1529 or fig|159087.6.peg.974 or fig|159087.6.peg.2347 or fig|159087.6.peg.2351 or fig|159087.6.peg.565 or fig|159087.6.peg.3998

11. (2S,3S)-3-Hydroxy-2-methylbutanoyl-CoA hydro-liase, EC 4.2.1.17
   2-methyl-3-hydroxy-butyryl-CoA <=> H2O + Tiglyl-CoA  (cytosol_0)
   Genes: fig|159087.6.peg.2347 or fig|159087.6.peg.2351 or fig|159087.6.peg.565 or fig|159087.6.peg.3998 or fig|159087.6.peg.2097 or fig|159087.6.peg.1529 or fig|159087.6.peg.974

12. 3-Methylbutanoyl-CoA:(acceptor) 2,3-oxidoreductase, EC 1.3.8.4, 1.3.99.10, 1.3.99.3
   FADH2 + Dimethylacryloyl-CoA => FAD + H+ + Isovaleryl-CoA  (cytosol_0)
   Genes: fig|159087.6.peg.102

13. Methylmalonyl CoA CoA carbonylmutase, EC 5.4.99.2
   L-methylmalonyl-CoA <=> Succinyl-CoA  (cytosol_0)
   Genes: fig|159087.6.peg.250 or fig|159087.6.peg.3992

14. (2S)-alpha-Leucine 2,3-aminomutase, EC 5.4.3.7
   L-Leucine <=> L-beta-Leucine  (cytosol_0)
   Genes: fig|159087.6.peg.2803

Subsystem: Valine, leucine and isoleucine degradation